Metabolic pathways - Paenibacillus sp. FSL H7-0357 (part 3 of 7)
KEGG pathway paeh01100
Organism: Paenibacillus sp. FSL H7-0357 (Prokaryotes > Bacteria > Bacilli > Paenibacillus)
The steps and any description are KEGG's general ones. This genome's genes are matched to them by orthology.

Leucine biosynthesis, 2-oxoisovalerate => 2-oxoisocaproate (module M00432, complete in this genome)
(3) (2R,3S)-3-Isopropylmalate <=> 4-Methyl-2-oxopentanoate. (2R,3S)-3-Isopropylmalate + NAD+ <=> (2S)-2-Isopropyl-3-oxosuccinate + NADH + H+ (R04426, EC 1.1.1.85). Catalysed by 3-isopropylmalate dehydrogenase: H70357_07275. Then: 4-Methyl-2-oxopentanoate + CO2 <=> (2S)-2-Isopropyl-3-oxosuccinate (R01652). Non-enzymatic.

Glycogen biosynthesis, glucose-1P => glycogen/starch (module M00854, complete in this genome)
(1) D-Glucose 1-phosphate <=> UDP-glucose. UTP + D-Glucose 1-phosphate <=> Diphosphate + UDP-glucose (R00289, EC 2.7.7.9). Catalysed by UTP--glucose-1-phosphate uridylyltransferase: H70357_02910, H70357_05325, H70357_05420, H70357_32370.
(2) UDP-glucose <=> Amylose. Reaction R00292. No gene is listed for this step.
(3) From the substrate of step 1: D-Glucose 1-phosphate <=> ADP-glucose. ATP + D-Glucose 1-phosphate <=> Diphosphate + ADP-glucose (R00948, EC 2.7.7.27). Catalysed by glucose-1-phosphate adenylyltransferase: glgC (H70357_02930), H70357_02935, glgC (H70357_19995).
(4) ADP-glucose <=> Amylose. ADP-glucose + Amylose <=> ADP + Amylose (R02421, EC 2.4.1.21). Catalysed by starch synthase: H70357_19985.
(5) Amylose <=> Starch (R02110, EC 2.4.1.18). Catalysed by 1,4-alpha-glucan branching enzyme: H70357_19990.

Lipoic acid biosynthesis, plants and bacteria, octanoyl-ACP => dihydrolipoyl-E2/H (module M00881, complete in this genome)
(1) Octanoyl-[acp] <=> [Lipoyl-carrier protein E2]-N6-octanoyl-L-lysine. Octanoyl-[acp] + Lipoyl-carrier protein E2 <=> [Lipoyl-carrier protein E2]-N6-octanoyl-L-lysine + Acyl-carrier protein (R12427, EC 2.3.1.181). Catalysed by lipoyl(octanoyl) transferase: H70357_24405.
(2) [Lipoyl-carrier protein E2]-N6-octanoyl-L-lysine <=> Enzyme N6-(dihydrolipoyl)lysine. [Lipoyl-carrier protein E2]-N6-octanoyl-L-lysine + [Fe-S] cluster scaffold protein carrying a [4Fe-4S]2+ cluster + 2 S-Adenosyl-L-methionine + 2 Reduced [2Fe-2S] ferredoxin + 8 H+ <=> Enzyme N6-(dihydrolipoyl)lysine + [Fe-S] cluster scaffold protein + 2 Hydrogen sulfide + 4 Fe2+ + 2 L-Methionine + 2 5'-Deoxyadenosine + 2 Oxidized [2Fe-2S] ferredoxin (R12423, EC 2.8.1.8). Catalysed by lipoyl synthase: H70357_29270.
(3) From the substrate of step 1: Octanoyl-[acp] <=> [Glycine cleavage system H]-N6-octanoyl-L-lysine. Octanoyl-[acp] + Glycine cleavage system H <=> [Glycine cleavage system H]-N6-octanoyl-L-lysine + Acyl-carrier protein (R12428, EC 2.3.1.181). Catalysed by lipoyl(octanoyl) transferase: H70357_24405.
(4) [Glycine cleavage system H]-N6-octanoyl-L-lysine <=> Dihydrolipoylprotein. [Glycine cleavage system H]-N6-octanoyl-L-lysine + [Fe-S] cluster scaffold protein carrying a [4Fe-4S]2+ cluster + 2 S-Adenosyl-L-methionine + 2 Reduced [2Fe-2S] ferredoxin + 8 H+ <=> Dihydrolipoylprotein + [Fe-S] cluster scaffold protein + 2 Hydrogen sulfide + 4 Fe2+ + 2 L-Methionine + 2 5'-Deoxyadenosine + 2 Oxidized [2Fe-2S] ferredoxin (R12424, EC 2.8.1.8). Catalysed by lipoyl synthase: H70357_29270.

UDP-L-FucNAc biosynthesis, UDP-GlcNAc => UDP-L-FucNAc (module M00923, complete in this genome)
(1) UDP-N-acetyl-alpha-D-glucosamine <=> UDP-2-acetamido-2,6-dideoxy-beta-L-arabino-hexos-4-ulose. UDP-N-acetyl-alpha-D-glucosamine <=> UDP-2-acetamido-2,6-dideoxy-beta-L-arabino-hexos-4-ulose + H2O (R09697, EC 4.2.1.115). Catalysed by UDP-N-acetylglucosamine 4,6-dehydratase: H70357_28060, H70357_28685.
(2) UDP-2-acetamido-2,6-dideoxy-beta-L-arabino-hexos-4-ulose <=> UDP-2-acetamido-2,6-dideoxy-beta-L-lyxo-4-hexulose (R12553, EC 1.1.1.367). Catalysed by UDP-2-acetamido-2,6-beta-L-arabino-hexul-4-ose reductase: H70357_28055.
(3) UDP-2-acetamido-2,6-dideoxy-beta-L-lyxo-4-hexulose <=> UDP-2-acetamido-2,6-dideoxy-beta-L-talose. UDP-2-acetamido-2,6-dideoxy-beta-L-lyxo-4-hexulose + NADPH + H+ <=> UDP-2-acetamido-2,6-dideoxy-beta-L-talose + NADP+ (R12552, EC 1.1.1.367). Catalysed by UDP-2-acetamido-2,6-beta-L-arabino-hexul-4-ose reductase: H70357_28055.
(4) UDP-2-acetamido-2,6-dideoxy-beta-L-talose <=> UDP-N-acetyl-beta-L-fucosamine (R10676, EC 5.1.3.28). Catalysed by UDP-N-acetyl-L-fucosamine synthase: H70357_28050.

Thiamine salvage pathway, HMP/HET => TMP (module M00899, complete in this genome)
(1) 5-(2-Hydroxyethyl)-4-methylthiazole <=> 4-Methyl-5-(2-phosphooxyethyl)thiazole. ATP + 5-(2-Hydroxyethyl)-4-methylthiazole <=> ADP + 4-Methyl-5-(2-phosphooxyethyl)thiazole (R04448, EC 2.7.1.50). Catalysed by hydroxyethylthiazole kinase: H70357_15540.
(2) New starting compound: 4-Amino-5-hydroxymethyl-2-methylpyrimidine <=> 4-Amino-2-methyl-5-(phosphooxymethyl)pyrimidine. ATP + 4-Amino-5-hydroxymethyl-2-methylpyrimidine <=> ADP + 4-Amino-2-methyl-5-(phosphooxymethyl)pyrimidine (R03471, EC 2.7.1.49). Catalysed by hydroxymethylpyrimidine/phosphomethylpyrimidine kinase: H70357_15535.
(3) 4-Amino-2-methyl-5-(phosphooxymethyl)pyrimidine <=> 4-Amino-5-hydroxymethyl-2-methylpyrimidine diphosphate. ATP + 4-Amino-2-methyl-5-(phosphooxymethyl)pyrimidine <=> ADP + 4-Amino-5-hydroxymethyl-2-methylpyrimidine diphosphate (R04509, EC 2.7.4.7). Catalysed by hydroxymethylpyrimidine/phosphomethylpyrimidine kinase: H70357_15535.
(4) 4-Amino-5-hydroxymethyl-2-methylpyrimidine diphosphate + 4-Methyl-5-(2-phosphooxyethyl)thiazole <=> Thiamin monophosphate. 4-Amino-5-hydroxymethyl-2-methylpyrimidine diphosphate + 4-Methyl-5-(2-phosphooxyethyl)thiazole <=> Diphosphate + Thiamin monophosphate (R03223, EC 2.5.1.3). Catalysed by thiamine-phosphate pyrophosphorylase: thiE (H70357_15530).

Serine biosynthesis, glycerate-3P => serine (module M00020, complete in this genome)
(1) 3-Phospho-D-glycerate <=> 3-Phosphonooxypyruvate. 3-Phospho-D-glycerate + NAD+ <=> 3-Phosphonooxypyruvate + NADH + H+ (R01513, EC 1.1.1.95). Catalysed by D-3-phosphoglycerate dehydrogenase / 2-oxoglutarate reductase: H70357_23805.
(2) 3-Phosphonooxypyruvate <=> O-Phospho-L-serine. O-Phospho-L-serine + 2-Oxoglutarate <=> 3-Phosphonooxypyruvate + L-Glutamate (R04173, EC 2.6.1.52). Catalysed by phosphoserine aminotransferase: H70357_10060.
(3) O-Phospho-L-serine <=> L-Serine. O-Phospho-L-serine + H2O <=> L-Serine + Orthophosphate (R00582, EC 3.1.3.3). Catalysed by phosphoserine phosphatase: H70357_20250.

C10-C20 isoprenoid biosynthesis, bacteria (module M00364, complete in this genome)
(1) Dimethylallyl diphosphate + Isopentenyl diphosphate <=> Geranyl diphosphate. Dimethylallyl diphosphate + Isopentenyl diphosphate <=> Diphosphate + Geranyl diphosphate (R01658, EC 2.5.1.1). Catalysed by geranylgeranyl diphosphate synthase, type II: H70357_24965.
(2) Geranyl diphosphate + Isopentenyl diphosphate <=> trans,trans-Farnesyl diphosphate. Geranyl diphosphate + Isopentenyl diphosphate <=> Diphosphate + trans,trans-Farnesyl diphosphate (R02003, EC 2.5.1.10). Catalysed by geranylgeranyl diphosphate synthase, type II: H70357_24965.
(3) trans,trans-Farnesyl diphosphate + Isopentenyl diphosphate <=> Geranylgeranyl diphosphate. trans,trans-Farnesyl diphosphate + Isopentenyl diphosphate <=> Diphosphate + Geranylgeranyl diphosphate (R02061, EC 2.5.1.29). Catalysed by geranylgeranyl diphosphate synthase, type II: H70357_24965.

Proline biosynthesis, glutamate => proline (module M00015, complete in this genome)
(1) L-Glutamate <=> L-Glutamyl 5-phosphate. ATP + L-Glutamate <=> ADP + L-Glutamyl 5-phosphate (R00239, EC 2.7.2.11). Catalysed by glutamate 5-kinase: H70357_23385.
(2) L-Glutamyl 5-phosphate <=> L-Glutamate 5-semialdehyde. L-Glutamate 5-semialdehyde + Orthophosphate + NADP+ <=> L-Glutamyl 5-phosphate + NADPH + H+ (R03313, EC 1.2.1.41). Catalysed by glutamate-5-semialdehyde dehydrogenase: proA (H70357_23390).
(3) L-Glutamate 5-semialdehyde <=> (S)-1-Pyrroline-5-carboxylate. L-Glutamate 5-semialdehyde <=> (S)-1-Pyrroline-5-carboxylate + H2O (R03314). Non-enzymatic.
(4) (S)-1-Pyrroline-5-carboxylate <=> L-Proline. L-Proline + NADP+ <=> (S)-1-Pyrroline-5-carboxylate + NADPH + H+ (R01251, EC 1.5.1.2). Catalysed by pyrroline-5-carboxylate reductase: H70357_22080, H70357_23395.

Pyruvate oxidation, pyruvate => acetyl-CoA (module M00307, complete in this genome)
(1) Pyruvate + Thiamin diphosphate => 2-(alpha-Hydroxyethyl)thiamine diphosphate. Pyruvate + Thiamin diphosphate <=> 2-(alpha-Hydroxyethyl)thiamine diphosphate + CO2 (R00014, EC 1.2.4.1, 2.2.1.6). Catalysed by pyruvate dehydrogenase E1 component subunit alpha: H70357_20150; pyruvate dehydrogenase E1 component subunit beta: H70357_20145; acetolactate synthase I/II/III large subunit: H70357_07220, H70357_17780; acetolactate synthase I/III small subunit: H70357_07225.
(2) 2-(alpha-Hydroxyethyl)thiamine diphosphate + Enzyme N6-(lipoyl)lysine <=> [Dihydrolipoyllysine-residue acetyltransferase] S-acetyldihydrolipoyllysine + Thiamin diphosphate (R03270, EC 1.2.4.1). Catalysed by pyruvate dehydrogenase E1 component subunit alpha: H70357_20150; pyruvate dehydrogenase E1 component subunit beta: H70357_20145.
(3) [Dihydrolipoyllysine-residue acetyltransferase] S-acetyldihydrolipoyllysine => Acetyl-CoA + Enzyme N6-(dihydrolipoyl)lysine. Acetyl-CoA + Enzyme N6-(dihydrolipoyl)lysine <=> CoA + [Dihydrolipoyllysine-residue acetyltransferase] S-acetyldihydrolipoyllysine (R02569, EC 2.3.1.12). Catalysed by pyruvate dehydrogenase E2 component (dihydrolipoyllysine-residue acetyltransferase): H70357_20140.
  Alternative to steps 1-3: Pyruvate <=> Acetyl-CoA. Pyruvate + CoA + NAD+ <=> Acetyl-CoA + CO2 + NADH + H+ (R00209, EC 1.2.1.104). Catalysed by pyruvate dehydrogenase E1 component subunit alpha: H70357_20150; pyruvate dehydrogenase E1 component subunit beta: H70357_20145; dihydrolipoyl dehydrogenase: H70357_20135, H70357_24425; pyruvate dehydrogenase E2 component (dihydrolipoyllysine-residue acetyltransferase): H70357_20140. Alternatively: 2 Reduced ferredoxin + Acetyl-CoA + CO2 + 2 H+ <=> 2 Oxidized ferredoxin + Pyruvate + CoA (R01196, EC 1.2.7.1). Catalysed by pyruvate ferredoxin oxidoreductase alpha subunit: H70357_20695; pyruvate ferredoxin oxidoreductase gamma subunit: H70357_20700.
(4) Enzyme N6-(dihydrolipoyl)lysine <=> Enzyme N6-(lipoyl)lysine. Reaction R07618 (H70357_20135, H70357_24425), as in step 6 of module M00009.

Phosphatidylethanolamine (PE) biosynthesis, PA => PS => PE (module M00093, complete in this genome)
(1) Phosphatidate <=> CDP-diacylglycerol. CTP + Phosphatidate <=> Diphosphate + CDP-diacylglycerol (R01799, EC 2.7.7.41). Catalysed by phosphatidate cytidylyltransferase: H70357_21350, H70357_34225.
(2) CDP-diacylglycerol <=> Phosphatidylserine. CDP-diacylglycerol + L-Serine <=> CMP + Phosphatidylserine (R01800, EC 2.7.8.8). Catalysed by CDP-diacylglycerol---serine O-phosphatidyltransferase: H70357_32150.
(3) Phosphatidylserine <=> Phosphatidylethanolamine. Phosphatidylserine <=> Phosphatidylethanolamine + CO2 (R02055, EC 4.1.1.65). Catalysed by phosphatidylserine decarboxylase: H70357_28810.

Arginine biosynthesis, ornithine => arginine (module M00844, complete in this genome)
(1) Carbamoyl phosphate + L-Ornithine <=> L-Citrulline. Carbamoyl phosphate + L-Ornithine <=> Orthophosphate + L-Citrulline (R01398, EC 2.1.3.3). Catalysed by ornithine carbamoyltransferase: H70357_32570.
(2) L-Citrulline + L-Aspartate <=> N-(L-Arginino)succinate. ATP + L-Citrulline + L-Aspartate <=> AMP + Diphosphate + N-(L-Arginino)succinate (R01954, EC 6.3.4.5). Catalysed by argininosuccinate synthase: H70357_32565.
(3) N-(L-Arginino)succinate <=> L-Arginine + Fumarate. N-(L-Arginino)succinate <=> Fumarate + L-Arginine (R01086, EC 4.3.2.1). Catalysed by argininosuccinate lyase: H70357_32560.

Cysteine biosynthesis, serine => cysteine (module M00021, complete in this genome)
(1) L-Serine <=> O-Acetyl-L-serine. L-Serine + Acetyl-CoA <=> O-Acetyl-L-serine + CoA (R00586, EC 2.3.1.30). Catalysed by serine O-acetyltransferase: H70357_32120.
(2) O-Acetyl-L-serine + Hydrogen sulfide <=> L-Cysteine. O-Acetyl-L-serine + Hydrogen sulfide <=> L-Cysteine + Acetate (R00897, EC 2.5.1.47). Catalysed by cysteine synthase: H70357_00330, H70357_14365, H70357_16245.

Phosphate acetyltransferase-acetate kinase pathway, acetyl-CoA => acetate (module M00579, complete in this genome)
(1) Acetyl-CoA <=> Acetyl phosphate. Acetyl-CoA + Orthophosphate <=> CoA + Acetyl phosphate (R00230, EC 2.3.1.8). Catalysed by putative phosphotransacetylase: H70357_21110.
(2) Acetyl phosphate <=> Acetate. ATP + Acetate <=> ADP + Acetyl phosphate (R00315, EC 2.7.2.1). Catalysed by acetate kinase: H70357_23410.

GDP-L-Fuc biosynthesis, GDP-Man => GDP-L-Fuc (module M01016, complete in this genome)
(1) GDP-mannose <=> GDP-4-dehydro-6-deoxy-D-mannose. GDP-mannose <=> GDP-4-dehydro-6-deoxy-D-mannose + H2O (R00888, EC 4.2.1.47). Catalysed by GDPmannose 4,6-dehydratase: H70357_05435.
(2) GDP-4-dehydro-6-deoxy-D-mannose <=> GDP-L-fucose. GDP-L-fucose + NADP+ <=> GDP-4-dehydro-6-deoxy-D-mannose + NADPH + H+ (R05692, EC 1.1.1.271). Catalysed by GDP-L-fucose synthase: H70357_05430.

Heme biosynthesis, plants and bacteria, glutamate => heme (module M00121, partly present)
(1) L-Glutamate <=> L-Glutamyl-tRNA(Glu). tRNA(Glu) + L-Glutamate + ATP <=> L-Glutamyl-tRNA(Glu) + Diphosphate + AMP (R05578, EC 6.1.1.24). Catalysed by nondiscriminating glutamyl-tRNA synthetase: H70357_32125.
(2) L-Glutamyl-tRNA(Glu) <=> (S)-4-Amino-5-oxopentanoate. Reaction R04109 (H70357_27925), as in step 1 of module M00926.
(3) (S)-4-Amino-5-oxopentanoate <=> 5-Aminolevulinate. Reaction R02272 (H70357_03120, H70357_27895), as in step 2 of module M00926.
(4) 5-Aminolevulinate <=> Porphobilinogen. Reaction R00036 (H70357_27900), as in step 3 of module M00926.
(5) Porphobilinogen <=> Hydroxymethylbilane. Reaction R00084 (H70357_27910), as in step 4 of module M00926.
(6) Hydroxymethylbilane <=> Uroporphyrinogen III. Reaction R03165 (H70357_33200, H70357_27905), as in step 5 of module M00926.
(7) Uroporphyrinogen III <=> Coproporphyrinogen III. Reaction R03197 (H70357_12745), as in step 6 of module M00926.
(8) Coproporphyrinogen III <=> Protoporphyrinogen IX. Coproporphyrinogen III + 2 S-Adenosyl-L-methionine <=> Protoporphyrinogen IX + 2 CO2 + 2 L-Methionine + 2 5'-Deoxyadenosine (R06895, EC 1.3.98.3). Catalysed by oxygen-independent coproporphyrinogen III oxidase: H70357_05930.
(9) Protoporphyrinogen IX <=> Protoporphyrin. Protoporphyrinogen IX + 3 Oxygen <=> Protoporphyrin + 3 Hydrogen peroxide (R03222, EC 1.3.3.4). Catalysed by protoporphyrinogen/coproporphyrinogen III oxidase: H70357_12755. Alternatively: Protoporphyrinogen IX + 3 Quinone <=> Protoporphyrin + 3 Hydroquinone (R09489, EC 1.3.5.3). Catalysed by menaquinone-dependent protoporphyrinogen oxidase: H70357_19840, H70357_25705.
(10) Protoporphyrin <=> Heme. Protoporphyrin + Fe2+ <=> Heme + 2 H+ (R00310, EC 4.98.1.1). Catalysed by protoporphyrin/coproporphyrin ferrochelatase: H70357_07505, H70357_12750.

Reductive pentose phosphate cycle (Calvin cycle) (module M00165, partly present)
(1) CO2 + D-Ribulose 1,5-bisphosphate <=> 3-Phospho-D-glycerate. Reaction R00024. No gene is listed for this step.
(2) 3-Phospho-D-glycerate <=> 3-Phospho-D-glyceroyl phosphate. Reaction R01512 (pgk), as in step 7 of module M00001.
(3) 3-Phospho-D-glyceroyl phosphate <=> D-Glyceraldehyde 3-phosphate. Reaction R01061 (H70357_00930), as in step 6 of module M00001.
(4) D-Glyceraldehyde 3-phosphate <=> Glycerone phosphate. Reaction R01015 (tpiA), as in step 5 of module M00001.
(5) D-Glyceraldehyde 3-phosphate + Glycerone phosphate <=> D-Fructose 1,6-bisphosphate. Reaction R01068 (H70357_11740, H70357_00615), as in step 4 of module M00001.
(6) D-Fructose 1,6-bisphosphate <=> D-Fructose 6-phosphate. D-Fructose 1,6-bisphosphate + H2O <=> D-Fructose 6-phosphate + Orthophosphate (R00762, EC 3.1.3.11). Catalysed by fructose-1,6-bisphosphatase II: glpX (H70357_05885).
(7) D-Fructose 6-phosphate + D-Glyceraldehyde 3-phosphate <=> D-Erythrose 4-phosphate + D-Xylulose 5-phosphate. Reaction R01067 (H70357_06780, H70357_26145, H70357_26150), as in step 8 of module M00004.
(8) D-Erythrose 4-phosphate + Glycerone phosphate <=> Sedoheptulose 1,7-bisphosphate. Sedoheptulose 1,7-bisphosphate <=> Glycerone phosphate + D-Erythrose 4-phosphate (R01829, EC 4.1.2.13). Catalysed by fructose-bisphosphate aldolase, class I: H70357_11740; fructose-bisphosphate aldolase, class II: H70357_00615.
(9) From the product of step 7: D-Erythrose 4-phosphate + D-Fructose 6-phosphate <=> Sedoheptulose 7-phosphate + D-Glyceraldehyde 3-phosphate. Reaction R08575 (H70357_15330, H70357_18560), as in step 7 of module M00004.
(10) From the product of step 8: Sedoheptulose 1,7-bisphosphate <=> Sedoheptulose 7-phosphate. Reaction R01845. No gene is listed for this step.
(11) Sedoheptulose 7-phosphate + D-Glyceraldehyde 3-phosphate <=> D-Ribose 5-phosphate + D-Xylulose 5-phosphate. Reaction R01641 (H70357_06780, H70357_26145, H70357_26150), as in step 6 of module M00004.
(12) D-Ribose 5-phosphate <=> D-Ribulose 5-phosphate. Reaction R01056 (H70357_15355), as in step 5 of module M00004.
(13) From the product of step 11: D-Xylulose 5-phosphate <=> D-Ribulose 5-phosphate. Reaction R01529 (H70357_15075), as in step 4 of module M00004.
(14) D-Ribulose 5-phosphate <=> D-Ribulose 1,5-bisphosphate. Reaction R01523. No gene is listed for this step.

Cobalamin biosynthesis, anaerobic, uroporphyrinogen III => sirohydrochlorin => cobyrinate a,c-diamide (module M00924, partly present)
(1) Uroporphyrinogen III <=> Precorrin 2. 2 S-Adenosyl-L-methionine + Uroporphyrinogen III <=> 2 S-Adenosyl-L-homocysteine + Precorrin 2 (R03194, EC 2.1.1.107). Catalysed by uroporphyrin-III C-methyltransferase: H70357_17145; uroporphyrinogen III methyltransferase / synthase: H70357_27905.
(2) Precorrin 2 <=> Sirohydrochlorin. Precorrin 2 + NAD+ <=> Sirohydrochlorin + NADH + H+ (R03947, EC 1.3.1.76). Catalysed by precorrin-2 dehydrogenase: H70357_27915.
(3) Sirohydrochlorin <=> Cobalt-sirohydrochlorin. Reaction R05807. No gene is listed for this step.
(4) Cobalt-sirohydrochlorin <=> Cobalt-factor III. Cobalt-sirohydrochlorin + S-Adenosyl-L-methionine <=> Cobalt-factor III + S-Adenosyl-L-homocysteine (R05808, EC 2.1.1.151). Catalysed by precorrin-2/cobalt-factor-2 C20-methyltransferase: H70357_09905.
(5) Cobalt-factor III <=> Cobalt-precorrin 4. Reaction R11580. No gene is listed for this step.
(6) Cobalt-precorrin 4 <=> Cobalt-precorrin 5A. Cobalt-precorrin 4 + S-Adenosyl-L-methionine <=> Cobalt-precorrin 5A + S-Adenosyl-L-homocysteine (R05810, EC 2.1.1.271). Catalysed by precorrin-4/cobalt-precorrin-4 C11-methyltransferase: H70357_09910.
(7) Cobalt-precorrin 5A <=> Cobalt-precorrin 5B. Cobalt-precorrin 5A + H2O <=> Cobalt-precorrin 5B + Acetaldehyde (R07772, EC 3.7.1.12). Catalysed by cobalt-precorrin 5A hydrolase: H70357_09915.
(8) Cobalt-precorrin 5B <=> Cobalt-precorrin 6. Cobalt-precorrin 5B + S-Adenosyl-L-methionine <=> Cobalt-precorrin 6 + S-Adenosyl-L-homocysteine (R07773, EC 2.1.1.195). Catalysed by cobalt-precorrin-5B (C1)-methyltransferase: H70357_09895.
(9) Cobalt-precorrin 6 <=> Cobalt-dihydro-precorrin 6. Cobalt-precorrin 6 + NADH + H+ <=> Cobalt-dihydro-precorrin 6 + NAD+ (R05812, EC 1.3.1.106). Catalysed by precorrin-6A/cobalt-precorrin-6A reductase: H70357_09885.
(10) Cobalt-dihydro-precorrin 6 <=> Cobalt-precorrin 7. Cobalt-dihydro-precorrin 6 + S-Adenosyl-L-methionine <=> Cobalt-precorrin 7 + S-Adenosyl-L-homocysteine + CO2 (R07774, EC 2.1.1.196). Catalysed by precorrin-6B C5,15-methyltransferase / cobalt-precorrin-6B C5,C15-methyltransferase: H70357_09900.
(11) Cobalt-precorrin 7 <=> Cobalt-precorrin 8. Cobalt-precorrin 7 + S-Adenosyl-L-methionine <=> Cobalt-precorrin 8 + S-Adenosyl-L-homocysteine (R07775, EC 2.1.1.289). Catalysed by precorrin-6B C5,15-methyltransferase / cobalt-precorrin-6B C5,C15-methyltransferase: H70357_09900.
(12) Cobalt-precorrin 8 <=> Cobyrinate (R05814, EC 5.4.99.60). Catalysed by precorrin-8X/cobalt-precorrin-8 methylmutase: H70357_09890.
(13) Cobyrinate <=> Cob(II)yrinate a,c diamide. Cobyrinate + 2 L-Glutamine + 2 ATP + 2 H2O <=> Cob(II)yrinate a,c diamide + 2 L-Glutamate + 2 ADP + 2 Orthophosphate (R05815, EC 6.3.5.11). Catalysed by cobyrinic acid a,c-diamide synthase: H70357_09920.

Tetrahydrofolate biosynthesis, GTP => THF (module M00126, partly present)
(1) GTP <=> Formamidopyrimidine nucleoside triphosphate. Reaction R00428 (H70357_03045), as in step 1 of module M00988.
(2) Formamidopyrimidine nucleoside triphosphate <=> 2,5-Diaminopyrimidine nucleoside triphosphate. Reaction R05046 (H70357_03045), as in step 2 of module M00988.
(3) 2,5-Diaminopyrimidine nucleoside triphosphate <=> 2,5-Diamino-6-(5'-triphosphoryl-3',4'-trihydroxy-2'-oxopentyl)-amino-4-oxopyrimidine. Reaction R05048 (H70357_03045), as in step 3 of module M00988.
(4) 2,5-Diamino-6-(5'-triphosphoryl-3',4'-trihydroxy-2'-oxopentyl)-amino-4-oxopyrimidine <=> 7,8-Dihydroneopterin 3'-triphosphate. Reaction R04639 (H70357_03045), as in step 4 of module M00988.
(5) 7,8-Dihydroneopterin 3'-triphosphate <=> Dihydroneopterin phosphate. Reaction R04638. No gene is listed for this step.
(6) Dihydroneopterin phosphate <=> 7,8-Dihydroneopterin. Reaction R04621. No gene is listed for this step.
  Alternative to steps 5-6: 7,8-Dihydroneopterin 3'-triphosphate <=> 7,8-Dihydroneopterin. 7,8-Dihydroneopterin 3'-triphosphate + 3 H2O <=> 7,8-Dihydroneopterin + 3 Orthophosphate (R04620, EC 3.1.3.1). Catalysed by alkaline phosphatase: H70357_32255.
(7) 7,8-Dihydroneopterin <=> 6-(Hydroxymethyl)-7,8-dihydropterin. 7,8-Dihydroneopterin <=> Glycolaldehyde + 6-(Hydroxymethyl)-7,8-dihydropterin (R03504, EC 4.1.2.25). Catalysed by 7,8-dihydroneopterin aldolase/epimerase/oxygenase: H70357_00360.
(8) 6-(Hydroxymethyl)-7,8-dihydropterin <=> 6-Hydroxymethyl-7,8-dihydropterin diphosphate. ATP + 6-(Hydroxymethyl)-7,8-dihydropterin <=> AMP + 6-Hydroxymethyl-7,8-dihydropterin diphosphate (R03503, EC 2.7.6.3). Catalysed by 2-amino-4-hydroxy-6-hydroxymethyldihydropteridine diphosphokinase: H70357_00365.
(9) From the product of step 7: 6-(Hydroxymethyl)-7,8-dihydropterin <=> Dihydropteroate. 6-(Hydroxymethyl)-7,8-dihydropterin + 4-Aminobenzoate <=> Dihydropteroate + H2O (R03066, EC 2.5.1.15). Catalysed by dihydropteroate synthase: H70357_00355.
(10) From the product of step 8: 6-Hydroxymethyl-7,8-dihydropterin diphosphate <=> Dihydropteroate. 6-Hydroxymethyl-7,8-dihydropterin diphosphate + 4-Aminobenzoate <=> Diphosphate + Dihydropteroate (R03067, EC 2.5.1.15). Catalysed by dihydropteroate synthase: H70357_00355.
(11) Dihydropteroate <=> Dihydrofolate. ATP + Dihydropteroate + L-Glutamate <=> ADP + Orthophosphate + Dihydrofolate (R02237, EC 6.3.2.12, 6.3.2.17). Catalysed by dihydrofolate synthase / folylpolyglutamate synthase: H70357_27860.
(12) Dihydrofolate <=> Tetrahydrofolate. Reaction R00936 or R00939. No gene is listed for this step.

Lysine biosynthesis, succinyl-DAP pathway, aspartate => lysine (module M00016, partly present)
(1) L-Aspartate <=> 4-Phospho-L-aspartate. Reaction R00480 (H70357_21240, H70357_25070), as in step 1 of module M00017.
(2) 4-Phospho-L-aspartate <=> L-Aspartate 4-semialdehyde. Reaction R02291 (H70357_15495), as in step 2 of module M00017.
(3) L-Aspartate 4-semialdehyde <=> (2S,4S)-4-Hydroxy-2,3,4,5-tetrahydrodipicolinate. Reaction R10147 (H70357_21085, H70357_21235), as in step 3 of module M00527.
(4) (2S,4S)-4-Hydroxy-2,3,4,5-tetrahydrodipicolinate <=> 2,3,4,5-Tetrahydrodipicolinate. Reaction R04198 (H70357_23500), as in step 4 of module M00527. Alternatively: Reaction R04199 (H70357_23500), as in step 4 of module M00527.
(5) 2,3,4,5-Tetrahydrodipicolinate <=> N-Succinyl-2-L-amino-6-oxoheptanedioate. Reaction R04365. No gene is listed for this step.
(6) N-Succinyl-2-L-amino-6-oxoheptanedioate <=> N-Succinyl-LL-2,6-diaminoheptanedioate. N-Succinyl-LL-2,6-diaminoheptanedioate + 2-Oxoglutarate <=> N-Succinyl-2-L-amino-6-oxoheptanedioate + L-Glutamate (R04475, EC 2.6.1.17). Catalysed by acetylornithine/N-succinyldiaminopimelate aminotransferase: H70357_32575.
(7) N-Succinyl-LL-2,6-diaminoheptanedioate <=> LL-2,6-Diaminoheptanedioate. N-Succinyl-LL-2,6-diaminoheptanedioate + H2O <=> Succinate + LL-2,6-Diaminoheptanedioate (R02734, EC 3.5.1.18). Catalysed by succinyl-diaminopimelate desuccinylase: H70357_03800, H70357_24280.
(8) LL-2,6-Diaminoheptanedioate <=> meso-2,6-Diaminoheptanedioate. Reaction R02735 (H70357_14980), as in step 6 of module M00527.
(9) meso-2,6-Diaminoheptanedioate <=> L-Lysine. Reaction R00451 (H70357_23995), as in step 7 of module M00527.

Thiamine biosynthesis, prokaryotes, AIR (+ DXP/tyrosine) => TMP/TPP (module M00127, partly present)
(1) Sulfur-carrier protein <=> Adenylyl-[sulfur-carrier protein]. Reaction R07459. No gene is listed for this step.
(2) Adenylyl-[sulfur-carrier protein] <=> Thiocarboxy-[sulfur-carrier protein]. [Enzyme]-S-sulfanylcysteine + Adenylyl-[sulfur-carrier protein] + Reduced acceptor <=> AMP + Thiocarboxy-[sulfur-carrier protein] + [Enzyme]-cysteine + Acceptor (R07461, EC 2.8.1.4). Catalysed by tRNA uracil 4-sulfurtransferase: H70357_26760.
(3) New starting compound: L-Tyrosine <=> Iminoglycine. L-Tyrosine + S-Adenosyl-L-methionine + Reduced acceptor <=> Iminoglycine + 4-Cresol + 5'-Deoxyadenosine + L-Methionine + Acceptor (R10246, EC 4.1.99.19). Catalysed by 2-iminoacetate synthase: H70357_16380.
(4) 1-Deoxy-D-xylulose 5-phosphate + Iminoglycine + Thiocarboxy-[sulfur-carrier protein] <=> 2-[(2R,5Z)-2-Carboxy-4-methylthiazol-5(2H)-ylidene]ethyl phosphate. 1-Deoxy-D-xylulose 5-phosphate + Iminoglycine + Thiocarboxy-[sulfur-carrier protein] <=> 2-[(2R,5Z)-2-Carboxy-4-methylthiazol-5(2H)-ylidene]ethyl phosphate + Sulfur-carrier protein + 2 H2O (R10247, EC 2.8.1.10). Catalysed by thiazole synthase: H70357_11265.
(5) 2-[(2R,5Z)-2-Carboxy-4-methylthiazol-5(2H)-ylidene]ethyl phosphate <=> 2-(2-Carboxy-4-methylthiazol-5-yl)ethyl phosphate (R09977, EC 5.3.99.10). Catalysed by thiazole tautomerase (transcriptional regulator TenI): H70357_11255.
(6) New starting compound: Aminoimidazole ribotide <=> 4-Amino-2-methyl-5-(phosphooxymethyl)pyrimidine. Aminoimidazole ribotide + S-Adenosyl-L-methionine <=> 4-Amino-2-methyl-5-(phosphooxymethyl)pyrimidine + 5'-Deoxyadenosine + L-Methionine + Formate + CO (R03472, EC 4.1.99.17). Catalysed by phosphomethylpyrimidine synthase: H70357_31005.
(7) 4-Amino-2-methyl-5-(phosphooxymethyl)pyrimidine <=> 4-Amino-5-hydroxymethyl-2-methylpyrimidine diphosphate. Reaction R04509 (H70357_15535), as in step 3 of module M00899.
(8) 4-Amino-5-hydroxymethyl-2-methylpyrimidine diphosphate + 2-(2-Carboxy-4-methylthiazol-5-yl)ethyl phosphate <=> Thiamin monophosphate. 4-Amino-5-hydroxymethyl-2-methylpyrimidine diphosphate + 2-(2-Carboxy-4-methylthiazol-5-yl)ethyl phosphate <=> Thiamin monophosphate + Diphosphate + CO2 (R10712, EC 2.5.1.3). Catalysed by thiamine-phosphate pyrophosphorylase: thiE.
(9) Thiamin monophosphate <=> Thiamin diphosphate. Reaction R00617. No gene is listed for this step.

De novo pyrimidine biosynthesis, glutamine (+ PRPP) => UMP (module M00051, partly present)
(1) L-Glutamine <=> Carbamoyl phosphate. 2 ATP + L-Glutamine + HCO3- + H2O <=> 2 ADP + Orthophosphate + L-Glutamate + Carbamoyl phosphate (R00575, EC 6.3.5.5). Catalysed by carbamoyl-phosphate synthase large subunit: H70357_26445.
(2) Carbamoyl phosphate <=> N-Carbamoyl-L-aspartate. Carbamoyl phosphate + L-Aspartate <=> Orthophosphate + N-Carbamoyl-L-aspartate (R01397, EC 2.1.3.2). Catalysed by aspartate carbamoyltransferase catalytic subunit: H70357_26460.
(3) N-Carbamoyl-L-aspartate <=> (S)-Dihydroorotate. (S)-Dihydroorotate + H2O <=> N-Carbamoyl-L-aspartate (R01993, EC 3.5.2.3). Catalysed by dihydroorotase: H70357_26455, H70357_30700.
(4) (S)-Dihydroorotate <=> Orotate. (S)-Dihydroorotate + Quinone <=> Orotate + Hydroquinone (R01868, EC 1.3.5.2). Catalysed by dihydroorotate dehydrogenase: H70357_12970. Alternatively: (S)-Dihydroorotate + NAD+ <=> Orotate + H+ + NADH (R01869, EC 1.3.1.14). Catalysed by dihydroorotate dehydrogenase electron transfer subunit: H70357_19935; dihydroorotate dehydrogenase (NAD+) catalytic subunit: H70357_19930.
(5) Orotate + 5-Phospho-alpha-D-ribose 1-diphosphate <=> Orotidine 5'-phosphate. Orotidine 5'-phosphate + Diphosphate <=> Orotate + 5-Phospho-alpha-D-ribose 1-diphosphate (R01870, EC 2.4.2.10). Catalysed by orotate phosphoribosyltransferase: H70357_26435.
(6) Orotidine 5'-phosphate <=> UMP. Orotidine 5'-phosphate <=> UMP + CO2 (R00965, EC 4.1.1.23). Catalysed by orotidine-5'-phosphate decarboxylase: H70357_26440.

Cobalamin biosynthesis, aerobic, uroporphyrinogen III => precorrin 2 => cobyrinate a,c-diamide (module M00925, partly present)
(1) Uroporphyrinogen III <=> Precorrin 2. Reaction R03194 (H70357_17145, H70357_27905), as in step 1 of module M00924.
(2) Precorrin 2 <=> Precorrin 3A. S-Adenosyl-L-methionine + Precorrin 2 <=> S-Adenosyl-L-homocysteine + Precorrin 3A + H+ (R03948, EC 2.1.1.130). Catalysed by precorrin-2/cobalt-factor-2 C20-methyltransferase: H70357_09905.
(3) Precorrin 3A <=> Precorrin 3B. Reaction R05217. No gene is listed for this step.
(4) Precorrin 3B <=> Precorrin 4. Reaction R05180. No gene is listed for this step.
(5) Precorrin 4 <=> Precorrin 5. S-Adenosyl-L-methionine + Precorrin 4 <=> S-Adenosyl-L-homocysteine + Precorrin 5 (R05181, EC 2.1.1.133). Catalysed by precorrin-4/cobalt-precorrin-4 C11-methyltransferase: H70357_09910.
(6) Precorrin 5 <=> Precorrin 6X. Reaction R05219. No gene is listed for this step.
(7) Precorrin 6X <=> Precorrin 6Y. Precorrin 6Y + NADP+ <=> Precorrin 6X + NADPH + H+ (R05150, EC 1.3.1.54). Catalysed by precorrin-6A/cobalt-precorrin-6A reductase: H70357_09885.
(8) Precorrin 6Y <=> Precorrin 8X. 2 S-Adenosyl-L-methionine + Precorrin 6Y <=> 2 S-Adenosyl-L-homocysteine + Precorrin 8X + CO2 (R05149, EC 2.1.1.132). Catalysed by precorrin-6B C5,15-methyltransferase / cobalt-precorrin-6B C5,C15-methyltransferase: H70357_09900.
(9) Precorrin 8X <=> Hydrogenobyrinate (R05177, EC 5.4.99.61). Catalysed by precorrin-8X/cobalt-precorrin-8 methylmutase: H70357_09890.
(10) Hydrogenobyrinate <=> Hydrogenobyrinate a,c diamide. Hydrogenobyrinate + 2 L-Glutamine + 2 ATP + 2 H2O <=> Hydrogenobyrinate a,c diamide + 2 Orthophosphate + 2 L-Glutamate + 2 ADP (R05224, EC 6.3.5.9). Catalysed by cobyrinic acid a,c-diamide synthase: H70357_09920.
(11) Hydrogenobyrinate a,c diamide <=> Cob(II)yrinate a,c diamide. Reaction R05227. No gene is listed for this step.

Tryptophan biosynthesis, chorismate => tryptophan (module M00023, partly present)
(1) Chorismate <=> Anthranilate. Chorismate + Ammonia <=> Anthranilate + Pyruvate + H2O (R00985, EC 4.1.3.27). Catalysed by anthranilate synthase component I: H70357_23615. Alternatively: Chorismate + L-Glutamine <=> Anthranilate + Pyruvate + L-Glutamate (R00986, EC 4.1.3.27). Catalysed by anthranilate synthase component I: H70357_23615.
(2) Anthranilate <=> N-(5-Phospho-D-ribosyl)anthranilate. N-(5-Phospho-D-ribosyl)anthranilate + Diphosphate <=> Anthranilate + 5-Phospho-alpha-D-ribose 1-diphosphate (R01073, EC 2.4.2.18). Catalysed by anthranilate phosphoribosyltransferase: H70357_17120, H70357_23610.
(3) N-(5-Phospho-D-ribosyl)anthranilate <=> 1-(2-Carboxyphenylamino)-1-deoxy-D-ribulose 5-phosphate (R03509, EC 5.3.1.24). Catalysed by phosphoribosylanthranilate isomerase: H70357_23600.
(4) 1-(2-Carboxyphenylamino)-1-deoxy-D-ribulose 5-phosphate <=> Indoleglycerol phosphate. 1-(2-Carboxyphenylamino)-1-deoxy-D-ribulose 5-phosphate <=> Indoleglycerol phosphate + CO2 + H2O (R03508, EC 4.1.1.48). Catalysed by indole-3-glycerol phosphate synthase: H70357_23605.
(5) Indoleglycerol phosphate <=> L-Tryptophan. L-Serine + Indoleglycerol phosphate <=> L-Tryptophan + D-Glyceraldehyde 3-phosphate + H2O (R02722, EC 4.2.1.20). Catalysed by tryptophan synthase alpha chain: H70357_23590; tryptophan synthase beta chain: H70357_23595.

Pyrimidine degradation, uracil => beta-alanine, thymine => 3-aminoisobutanoate (module M00046, partly present)
(1) Uracil <=> 5,6-Dihydrouracil. 5,6-Dihydrouracil + NAD+ <=> Uracil + NADH + H+ (R00977, EC 1.3.1.1). Catalysed by dihydropyrimidine dehydrogenase (NAD+) subunit PreA: H70357_33410.
(2) 5,6-Dihydrouracil <=> 3-Ureidopropionate. 5,6-Dihydrouracil + H2O <=> 3-Ureidopropionate (R02269, EC 3.5.2.2). Catalysed by dihydropyrimidinase: H70357_33405.
(3) 3-Ureidopropionate <=> beta-Alanine. 3-Ureidopropionate + H2O <=> beta-Alanine + CO2 + Ammonia (R00905, EC 3.5.1.6). Catalysed by beta-ureidopropionase / N-carbamoyl-L-amino-acid hydrolase: H70357_01305.
(4) New starting compound: Thymine <=> (R)-5,6-Dihydrothymine. (R)-5,6-Dihydrothymine + NAD+ <=> Thymine + NADH + H+ (R11026, EC 1.3.1.1). Catalysed by dihydropyrimidine dehydrogenase (NAD+) subunit PreA: H70357_33410.
(5) (R)-5,6-Dihydrothymine <=> (R)-3-Ureidoisobutyrate. (R)-5,6-Dihydrothymine + H2O <=> (R)-3-Ureidoisobutyrate (R03055, EC 3.5.2.2). Catalysed by dihydropyrimidinase: H70357_33405.
